Glycerolipid metabolism in Desulfobulbus propionicus (strain ATCC 33891 / DSM 2032 / 1pr3)
Subsystem of Path2Models BMID000000141534, a genome-scale metabolic model of Desulfobulbus propionicus (strain ATCC 33891 / DSM 2032 / 1pr3). It holds 5 reactions and 10 genes.
The model assigns no subsystems; reactions are grouped by the KEGG pathway of their KEGG reaction, so a group may be only a fragment of its pathway. Arrows are two-way because the pipeline did not curate directions.

- H(+) + D-glyceraldehyde + NADPH <=> NADP(+) + alditol in the intracellular. Glycerol:NADP+ oxidoreductase (EC 1.1.1.1, 1.1.1.2, 1.1.1.21, 1.1.1.72), encoded by Despr_0031.
- a 1,2-diacylglycerol-3-phosphate + CoA <=> 1-acyl-sn-glycerol 3-phosphate + acyl-CoA in the intracellular. acyl-CoA:1-acyl-sn-glycerol-3-phosphate 2-O-acyltransferase (EC 2.3.1.51), encoded by Despr_0575 or MetaCyc_GH80_585_MONOMER.
- CoA + 1-acyl-sn-glycerol 3-phosphate <=> acyl-CoA + sn-glycerol 3-phosphate(2-) in the intracellular. acyl-CoA:sn-glycerol-3-phosphate 1-O-acyltransferase (EC 2.3.1.15), encoded by Despr_2016 or Despr_3249 or MetaCyc_GH80_3305_MONOMER.
- H(+) + a 1,2-diacylglycerol-3-phosphate + ADP <=> ATP + 1,2-diacyl-sn-glycerol in the intracellular. ATP:1,2-diacylglycerol 3-phosphotransferase (EC 2.7.1.107), encoded by Despr_2155 or Despr_3235 or MetaCyc_GH80_2185_MONOMER or MetaCyc_GH80_3291_MONOMER.
- 1,2-diacyl-sn-glycerol + phosphate <=> a 1,2-diacylglycerol-3-phosphate + H2O in the intracellular. 1,2-diacyl-sn-glycerol 3-phosphate phosphohydrolase (EC 3.1.3.4, 3.1.3.81), encoded by Despr_2155 or Despr_3235.